Phenylalanine metabolism in an organism or community that the file does not name
Subsystem of gapfilled_cpd00003_c0 (C-CoMP-STC/GEM-mit1002), a genome-scale metabolic model of an organism or community that the file does not name. It holds 11 reactions and 16 genes.
The model file names no subsystems; reactions are grouped by the subsystem or pathway that their identifiers have in BiGG, VMH, KEGG or MetaCyc, so a group may be only a fragment of its pathway.

1. 2-phenylacetamide amidohydrolase (rxn01843_c0), EC 3.5.1.4
   H2O + H+ + 2-Phenylacetamide ⇌ NH3 + PACT  (cytosol)
   Genes: 3639

2. acetaldehyde:NAD+ oxidoreductase (CoA-acetylating) (rxn00171_c0), EC 1.2.1.10
   NAD + CoA + Acetaldehyde ⇌ NADH + Acetyl-CoA + H+  (cytosol)
   Genes: 616 or 1394 or 3149 or 358 or 1446

3. Succinyl-CoA:acetyl-CoA C-acyltransferase (rxn00598_c0), EC 2.3.1.-, 2.3.1.16, 2.3.1.174
   Acetyl-CoA + Succinyl-CoA ⇌ CoA + 3-Oxoadipyl-CoA  (cytosol)

4. (S)-3-hydroxyacyl-CoA:NAD+ oxidoreductase (rxn04750_c0), EC 1.1.1.157, 1.1.1.35
   NAD + 4 H+ + (3S)-3-Hydroxyadipyl-CoA ⇌ NADH + 3-Oxoadipyl-CoA  (cytosol)
   Genes: 1681 or 1248 or 555

5. L-Phenylalanine,tetrahydrobiopterin:oxygen oxidoreductase (4-hydroxylating) (rxn01315_c0), EC 1.14.16.1
   O2 + L-Phenylalanine + Tetrahydrobiopterin → H2O + L-Tyrosine + Dihydrobiopterin  (cytosol)
   Genes: 1115

6. 4-hydroxy-2-oxopentanoate pyruvate-lyase (acetaldehyde-forming) (rxn00540_c0), EC 4.1.3.39
   Pyruvate + Acetaldehyde ⇌ 4-Hydroxy-2-oxovalerate  (cytosol)
   Genes: 2018

7. 2-oxopent-4-enoate hydratase (rxn01893_c0), EC 4.2.1.80
   H2O + Oxopent-4-enoate → 4-Hydroxy-2-oxovalerate  (cytosol)
   Genes: 3231

8. L-Phenylalanine:2-oxoglutarate aminotransferase (rxn00493_c0), EC 2.6.1.1, 2.6.1.5, 2.6.1.57
   2-Oxoglutarate + L-Phenylalanine ⇌ L-Glutamate + Phenylpyruvate  (cytosol)
   Genes: 2548 or 2073 or 2183

9. Phenylpyruvate:oxygen oxidoreductase (hydroxylating,decarboxylating) (rxn00999_c0), EC 1.13.11.27
   O2 + Phenylpyruvate → CO2 + 2-Hydroxyphenylacetate  (cytosol)
   Genes: 1490

10. Phenyllactate:NAD+ oxidoreductase (rxn00997_c0), EC 1.1.1.222, 1.1.1.237
   NAD + PLCT ⇌ NADH + H+ + Phenylpyruvate  (cytosol)

11. L-phenylalanine ammonia-lyase (trans-cinnamate-forming) (rxn00495_c0), EC 4.3.1.24, 4.3.1.25, 4.3.1.5
   L-Phenylalanine → NH3 + (E)-Cinnamate  (cytosol)